Phenylalanine metabolism in an organism or community that the file does not name
Subsystem of Rhodoluna_SEED_model (celawson87/reverseEcology), a genome-scale metabolic model of an organism or community that the file does not name. It holds 3 reactions and 3 genes.
The model file names no subsystems; reactions are grouped by the subsystem or pathway that their identifiers have in BiGG, VMH, KEGG or MetaCyc, so a group may be only a fragment of its pathway.

reaction | equation | compartment | EC | gene rule | PMID
L-Phenylalanine carboxy-lyase | H+ + L-Phenylalanine → Phenethylamine + CO2 | cytosol_0 | 4.1.1.53 | Rhodoluna_CDS_543 | -
(S)-3-hydroxyacyl-CoA:NAD+ oxidoreductase | NAD + (3S)-3-Hydroxyadipyl-CoA ⇌ H+ + NADH + 3-Oxoadipyl-CoA | cytosol_0 | 1.1.1.35 | unknown gene and Rhodoluna_CDS_1286 | -
L-Phenylalanine:2-oxoglutarate aminotransferase | L-Phenylalanine + 2-Oxoglutarate ⇌ Phenylpyruvate + L-Glutamate | cytosol_0 | 2.6.1.58 | Rhodoluna_CDS_473 and unknown gene | -